Transport [erm, er] in Saccharomyces cerevisiae S288C
Subsystem of The Consensus Genome-Scale Metabolic Model of Yeast (hongzhonglu/digital_cell_course), a genome-scale metabolic model of Saccharomyces cerevisiae S288C. It holds 4 reactions.

- lignoceric acid [endoplasmic reticulum membrane] ⇌ lignoceric acid [endoplasmic reticulum]. lignoceric acid transport, ER membrane-ER, no gene assigned.
- cerotic acid [endoplasmic reticulum membrane] ⇌ cerotic acid [endoplasmic reticulum]. cerotic acid transport, ER membrane-ER, no gene assigned.
- ergosterol [endoplasmic reticulum] ⇌ ergosterol [endoplasmic reticulum membrane]. ergosterol transport, ER-ER membrane, no gene assigned.
- phosphate [endoplasmic reticulum] → phosphate [endoplasmic reticulum membrane]. phosphate transport, ER-ER membrane, no gene assigned.